One subsystem of Path2Models BMID000000141192, a genome-scale metabolic model of Lactobacillus casei (strain Zhang): 1 reaction and 1 gene.
The model assigns no subsystems; reactions are grouped by the KEGG pathway of their KEGG reaction, so a group may be only a fragment of its pathway. Arrows are two-way because the pipeline did not curate directions.

- H(+) + beta-D-glucose 6-phosphate(2-) + ADP <-> ATP + D-glucopyranose in the intracellular. ATP:D-glucose 6-phosphotransferase (EC 2.7.1.1, 2.7.1.2), encoded by LCAZH_1649.

Subsystem: Butirosin and neomycin biosynthesis